Galactose metabolism in Ligilactobacillus salivarius
Subsystem of Lactobacillus salivarius strain DSM 20492 (Tjmoutinho/Lactobacillus), a genome-scale metabolic model of Ligilactobacillus salivarius. It holds 12 reactions and 14 genes.
The model file names no subsystems; reactions are grouped by the subsystem or pathway that their identifiers have in BiGG, VMH, KEGG or MetaCyc, so a group may be only a fragment of its pathway.

1. UTP:D-Tagatose 6-phosphate 1-phosphotransferase (rxn02316_c), EC 2.7.1.11
   UTP + D-Tagatose 6-phosphate ⇌ UDP + H+ + D-Tagatose 1,6-biphosphate  (cytosol)
   Genes: 1624__SBML_DOT;SBML_DOT__peg_._1100 or 1624__SBML_DOT;SBML_DOT__peg_._352

2. CTP:D-Tagatose 6-phosphate 1-phosphotransferase (rxn02315_c), EC 2.7.1.11
   CTP + D-Tagatose 6-phosphate ⇌ H+ + CDP + D-Tagatose 1,6-biphosphate  (cytosol)
   Genes: 1624__SBML_DOT;SBML_DOT__peg_._1100 or 1624__SBML_DOT;SBML_DOT__peg_._352

3. ATP:D-tagatose-6-phosphate 1-phosphotransferase (rxn02314_c), EC 2.7.1.11, 2.7.1.144, 2.7.1.56
   ATP + D-Tagatose 6-phosphate ⇌ ADP + H+ + D-Tagatose 1,6-biphosphate  (cytosol)
   Genes: 1624__SBML_DOT;SBML_DOT__peg_._793 or 1624__SBML_DOT;SBML_DOT__peg_._1404 or (1624__SBML_DOT;SBML_DOT__peg_._1100 or 1624__SBML_DOT;SBML_DOT__peg_._352) or 1624__SBML_DOT;SBML_DOT__peg_._952

4. ITP:D-Tagatose 6-phosphate 1-phosphotransferase (rxn02317_c), EC 2.7.1.11
   ITP + D-Tagatose 6-phosphate ⇌ H+ + IDP + D-Tagatose 1,6-biphosphate  (cytosol)
   Genes: 1624__SBML_DOT;SBML_DOT__peg_._1100 or 1624__SBML_DOT;SBML_DOT__peg_._352

5. UDPglucose 4-epimerase (rxn00214_c), EC 5.1.3.2
   UDP-glucose ⇌ UDP-galactose  (cytosol)
   Genes: 1624__SBML_DOT;SBML_DOT__peg_._1503 or 1624__SBML_DOT;SBML_DOT__peg_._210 or 1624__SBML_DOT;SBML_DOT__peg_._694 or 1624__SBML_DOT;SBML_DOT__peg_._953

6. UDP-D-galactopyranose furanomutase (rxn00358_c), EC 5.4.99.9
   UDP-galactose ⇌ UDP-D-galacto-1,4-furanose  (cytosol)
   Genes: 1624__SBML_DOT;SBML_DOT__peg_._240

7. UTP:alpha-D-galactose-1-phosphate uridylyltransferase (rxn00355_c), EC 2.7.7.10
   UTP + D-Galactose 1-phosphate ⇌ PPi + UDP-galactose  (cytosol)
   Genes: 1624__SBML_DOT;SBML_DOT__peg_._1552 or 1624__SBML_DOT;SBML_DOT__peg_._954

8. a-galactosidase (stachyose) (rxn02596_c), EC 3.2.1.22
   H2O + Stachyose → Galactose + Melitose  (cytosol)
   Genes: 1624__SBML_DOT;SBML_DOT__peg_._1529 or 1624__SBML_DOT;SBML_DOT__peg_._955

9. melibiose galactohydrolase (rxn00817_c), EC 3.2.1.22
   H2O + Melibiose ⇌ D-Glucose + Galactose  (cytosol)
   Genes: 1624__SBML_DOT;SBML_DOT__peg_._1529 or 1624__SBML_DOT;SBML_DOT__peg_._955

10. ATP:D-galactose 1-phosphotransferase (rxn00808_c), EC 2.7.1.6
   ATP + Galactose ⇌ ADP + H+ + D-Galactose 1-phosphate  (cytosol)
   Genes: 1624__SBML_DOT;SBML_DOT__peg_._952

11. Raffinose galactohydrolase (rxn00818_c), EC 3.2.1.22
   H2O + Melitose → Sucrose + Galactose  (cytosol)
   Genes: 1624__SBML_DOT;SBML_DOT__peg_._1529 or 1624__SBML_DOT;SBML_DOT__peg_._955

12. rxn03838 (rxn03838_c), EC 3.2.1.22
   H2O + Manninotriose → Galactose + Melibiose  (cytosol)
   Genes: 1624__SBML_DOT;SBML_DOT__peg_._1529 or 1624__SBML_DOT;SBML_DOT__peg_._955

Genes: 1624__SBML_DOT;SBML_DOT__peg_._1100, 1624__SBML_DOT;SBML_DOT__peg_._352, 1624__SBML_DOT;SBML_DOT__peg_._793, 1624__SBML_DOT;SBML_DOT__peg_._1404, 1624__SBML_DOT;SBML_DOT__peg_._952, 1624__SBML_DOT;SBML_DOT__peg_._1503, 1624__SBML_DOT;SBML_DOT__peg_._210, 1624__SBML_DOT;SBML_DOT__peg_._694, 1624__SBML_DOT;SBML_DOT__peg_._953, 1624__SBML_DOT;SBML_DOT__peg_._240, 1624__SBML_DOT;SBML_DOT__peg_._1529, 1624__SBML_DOT;SBML_DOT__peg_._955, 1624__SBML_DOT;SBML_DOT__peg_._1552, 1624__SBML_DOT;SBML_DOT__peg_._954